One subsystem of AGORA2 Staphylococcus aureus M1062, a genome-scale metabolic model of Staphylococcus aureus M1062, version 2.01: 22 reactions and 27 genes.

1. aldehyde dehydrogenase (aminoacetaldehyde, nad[c]), EC 1.2.1.3
   Aminoacetaldehyde + Water + Nicotinamide adenine dinucleotide ⇌ Glycine + 2 proton + Nicotinamide adenine dinucleotide - reduced  (cytosol)
   Genes: WUY_RS13450 or WUY_RS14345
   MetaNetX MNXR27865

2. acetoin dehydrogenase, EC 1.1.1.5
   (R)-Acetoin + Nicotinamide adenine dinucleotide → Diacetyl + proton + Nicotinamide adenine dinucleotide - reduced  (cytosol)
   Genes: WUY_RS17570 or WUY_RS04400
   MetaNetX MNXR15024

3. 2-Oxogluterate synthase, EC 1.2.4.2, 1.8.1.4, 2.3.1.61
   Carbon dioxide + Nicotinamide adenine dinucleotide - reduced + Succinyl-CoA → 2-Oxoglutarate + Coenzyme A + Nicotinamide adenine dinucleotide  (cytosol)
   Genes: WUY_RS10475 or WUY_RS10470
   MetaNetX MNXR595

4. alcohol dehydrogenase (glycerol), EC 1.1.1.1
   D-Glyceraldehyde + proton + Nicotinamide adenine dinucleotide - reduced ⇌ Glycerol + Nicotinamide adenine dinucleotide  (cytosol)
   Genes: WUY_RS06700 or WUY_RS04510
   MetaNetX MNXR68334

5. Dihydroxyacetone phosphotransferase, EC 2.7.1.121
   glycerone + Phosphoenolpyruvate → Dihydroxyacetone phosphate + Pyruvate  (cytosol)
   Genes: WUY_RS06925 or WUY_RS06925 or WUY_RS06920 or WUY_RS06915
   MetaNetX MNXR1539

6. D-Lactate Dehydrogenase, EC 1.1.1.28
   D-lactate + Nicotinamide adenine dinucleotide ⇌ proton + Nicotinamide adenine dinucleotide - reduced + Pyruvate  (cytosol)
   Genes: WUY_RS16475 or WUY_RS16295
   Rhea 16372; KEGG R00704; MetaNetX MNXR101037

7. pyruvate formate lyase, EC 2.3.1.54
   Coenzyme A + Pyruvate → Acetyl-CoA + Formate  (cytosol)
   Genes: WUY_RS04890 or WUY_RS04895
   MetaNetX MNXR4175

8. acetaldehyde dehydrogenase (acetylating), EC 1.2.1.10
   Acetaldehyde + Coenzyme A + Nicotinamide adenine dinucleotide ⇌ Acetyl-CoA + proton + Nicotinamide adenine dinucleotide - reduced  (cytosol)
   Genes: WUY_RS04510
   MetaNetX MNXR353

9. Acetyl-CoA:carbon-dioxide ligase (ADP-forming), EC 6.4.1.2
   Acetyl-CoA + Carboxybiotin-carboxyl-carrier protein → Holocarboxylase (biotin covalent bound to Lys residue of apoC) + Malonyl-CoA  (cytosol)
   Genes: WUY_RS11880 and WUY_RS11875
   MetaNetX MNXR48676

10. phosphotransacetylase, EC 2.3.1.8
   Acetyl-CoA + hydrogenphosphate ⇌ Acetyl phosphate + Coenzyme A  (cytosol)
   Genes: WUY_RS06615
   MetaNetX MNXR4502

11. acetate kinase, EC 2.7.2.1
   Acetate + ATP ⇌ Acetyl phosphate + ADP  (cytosol)
   Genes: WUY_RS11930
   MetaNetX MNXR390

12. acylphosphatase (2), EC 3.6.1.7
   Acetyl phosphate + Water → Acetate + proton + hydrogenphosphate  (cytosol)
   Genes: WUY_RS10430
   MetaNetX MNXR461

13. pyruvate oxidase, EC 1.2.2.2
   Water + Pyruvate + Ubiquinone-8 → Acetate + Carbon dioxide + Ubiquinol-8  (cytosol)
   Genes: WUY_RS16375 or WUY_RS16375
   MetaNetX MNXR55841

14. pyruvate decarboxylase, EC 4.1.1.1
   proton + Pyruvate → Acetaldehyde + Carbon dioxide  (cytosol)
   Genes: WUY_RS04705
   MetaNetX MNXR4550

15. Hydroxyacylglutathione Hydrolase, EC 3.1.2.6
   Water + (R)-S-lactoylglutathionate(1-) → Reduced glutathione + proton + D-lactate  (cytosol)
   Genes: WUY_RS11105
   Rhea 25248; KEGG R01736; MetaNetX MNXR100353

16. D-Lactate dehydrogenase irreversible, EC 1.1.2.4, 1.1.2.5
   2 Ferricytochrome c + D-lactate → 2 Ferrocytochrome C + 2 proton + Pyruvate  (cytosol)
   Genes: WUY_RS16295 or WUY_RS16475
   MetaNetX MNXR68632

17. D-lactate dehydrogenase, EC 1.1.2.4
   D-lactate + Ubiquinone-8 → Pyruvate + Ubiquinol-8  (cytosol)
   Genes: WUY_RS16475 or WUY_RS16295
   MetaNetX MNXR69308

18. Lactaldehyde Dehydrogenase, EC 1.2.1.22
   Water + (S)-lactaldehyde + Nicotinamide adenine dinucleotide → 2 proton + L-lactate + Nicotinamide adenine dinucleotide - reduced  (cytosol)
   Genes: WUY_RS04605
   Rhea 14280; KEGG R01446; MetaNetX MNXR101018

19. L-Lactate dehydrogenase, irreversible
   2 Ferricytochrome c + L-lactate → 2 Ferrocytochrome C + 2 proton + Pyruvate  (cytosol)
   Genes: WUY_RS16690 or WUY_RS04965

20. L-Lactate dehydrogenase (ubiquinone), EC 1.1.2.3
   L-lactate + Ubiquinone-8 → Pyruvate + Ubiquinol-8  (cytosol)
   Genes: WUY_RS16690 or WUY_RS04965
   MetaNetX MNXR55668

21. L-Lactate dehydrogenase (menaquinone), EC 1.1.2.3
   L-lactate + Menaquinone 8 → Menaquinol 8 + Pyruvate  (cytosol)
   Genes: WUY_RS16690 or WUY_RS04965
   MetaNetX MNXR69304

22. Malic Enzyme (NADP), EC 1.1.1.40
   L-malate + Nicotinamide adenine dinucleotide phosphate → Carbon dioxide + Nicotinamide adenine dinucleotide phosphate - reduced + Pyruvate  (cytosol)
   Genes: WUY_RS11885
   Rhea 18256; KEGG R00216; MetaNetX MNXR101443

Genes: WUY_RS13450, WUY_RS14345, WUY_RS04510, WUY_RS11880, WUY_RS11875, WUY_RS11930, WUY_RS17570, WUY_RS04400, WUY_RS10430, WUY_RS10475, WUY_RS10470, WUY_RS06700, WUY_RS06925, WUY_RS06920, WUY_RS06915, WUY_RS16295, WUY_RS16475, WUY_RS11105, WUY_RS04605, WUY_RS16690, WUY_RS04965, WUY_RS11885, WUY_RS04890, WUY_RS04895, WUY_RS16375, WUY_RS06615, WUY_RS04705

Subsystem: Pyruvate metabolism